One subsystem of Path2Models BMID000000141805, a genome-scale metabolic model of Streptococcus agalactiae serotype V (strain ATCC BAA-611 / 2603 V/R): 1 reaction and 2 genes.
The model assigns no subsystems; reactions are grouped by the KEGG pathway of their KEGG reaction, so a group may be only a fragment of its pathway. Arrows are two-way because the pipeline did not curate directions.

1. R05506, EC 2.3.1.-, 2.3.1.16
   CoA + 3-oxo-3-phenylpropionyl-CoA <=> acetyl-CoA(4-) + benzoyl-CoA  (intracellular)
   Genes: SAG0466 or SAG2164
   KEGG R05506

Subsystem: Ethylbenzene degradation